Organism: Saccharomyces cerevisiae S288C
Source: YMDB

Reactions of these enzymes among the pathway's metabolites
1. PA(15:1(9Z)/15:1(9Z)) + Hydrogen Ion + Cytidine triphosphate => Pyrophosphate + CDP-DG(15:1(9Z)/15:1(9Z)); enzyme: Phosphatidate cytidylyltransferase (CDS1), Phosphatidate cytidylyltransferase, mitochondrial (TAM41)
2. CDP-DG(15:1(9Z)/15:1(9Z)) + Glycerol 3-phosphate => PGP(15:1(9Z)/15:1(9Z)) + Hydrogen Ion + Cytidine monophosphate; enzyme: CDP-diacylglycerol--glycerol-3-phosphate 3-phosphatidyltransferase (PGS1)
3. PGP(15:1(9Z)/15:1(9Z)) + Water => Phosphate + PG(15:1(9Z)/15:1(9Z)); enzyme: Phosphatidylglycerophosphatase GEP4, mitochondrial (GEP4)
4. PG(15:1(9Z)/15:1(9Z)) + CDP-DG(18:1(9Z)/24:1(9Z)) => Cytidine monophosphate + Hydrogen Ion + CL(15:1(9Z)/15:1(9Z)/18:1(9Z)/24:1(9Z)); enzyme: Cardiolipin synthase (CRD1)
5. CL(15:1(9Z)/15:1(9Z)/18:1(9Z)/24:1(9Z)) => 1-MLCL(0:0/16:0/16:0/16:0); enzyme: Cld1p (N1P9W4)
6. 2-MLCL(16:0/16:0/16:0/0:0) => CL(15:1(9Z)/15:1(9Z)/18:1(9Z)/24:1(9Z)); enzyme: Taz1p (N1NWI7)

Proteins
Probable 1-acyl-sn-glycerol-3-phosphate acyltransferase (SLC1, YDL052C, P33333); Glycerol-3-phosphate O-acyltransferase 1 (GPT1, YBL011W, P32784); Glycerol-3-phosphate O-acyltransferase 2 (GPT2, YKR067W, P36148); Lysophospholipid acyltransferase (ALE1, YOR175C, Q08548); CDP-diacylglycerol--glycerol-3-phosphate 3-phosphatidyltransferase (PGS1, YCL004W, P25578); Phosphatidate cytidylyltransferase (CDS1, YBR029C, P38221); Cardiolipin synthase (CRD1, YDL142C, Q07560); Lipase 5 (TGL5, YOR081C, Q12043); Lipase 4 (TGL4, YKR089C, P36165); Phosphatidylglycerophosphatase GEP4, mitochondrial (GEP4, YHR100C, P38812); Taz1p (N1NWI7); Cld1p (N1P9W4); Mitochondrial distribution and morphology protein 35 (MDM35, YKL053C-A, O60200); Mitochondrial distribution and morphology protein 10 (MDM10, YAL010C, P18409); Maintenance of mitochondrial morphology protein 1 (MMM1, YLL006W, P41800); Mitochondrial distribution and morphology protein 34 (MDM34, YGL219C, P53083); Phosphatidate cytidylyltransferase, mitochondrial (TAM41, YGR046W, P53230); Protein UPS1, mitochondrial (UPS1, YLR193C, Q05776); Lysophosphatidic acid:oleoyl-CoA acyltransferase 1 (LOA1, YPR139C, Q06508); Mitochondrial distribution and morphology protein 12 (MDM12, YOL009C, Q92328)

Metabolites
Coenzyme A; Glycerol 3-phosphate; Pyrophosphate; LPA(16:0/0:0); Cytidine triphosphate; Palmityl-CoA; Dihydroxyacetone phosphate; Cytidine monophosphate; NADPH; NADP; hexadec-2-enoyl-CoA; palmitoyl-CoA; hydron; water; phosphate; PA(16:0/16:1(9Z)); CL(15:1(9Z)/15:1(9Z)/18:1(9Z)/24:1(9Z)); 1-MLCL(0:0/16:0/16:0/16:0); 2-MLCL(16:0/16:0/16:0/0:0); CDP-DG(15:1(9Z)/15:1(9Z)); CDP-DG(18:1(9Z)/24:1(9Z)); PA(15:1(9Z)/15:1(9Z)); PGP(15:1(9Z)/15:1(9Z)); PG(15:1(9Z)/15:1(9Z)); Glycerone phosphate

Pathway: Cardiolipin Biosynthesis CL(15:1(9Z)/15:1(9Z)/18:1(9Z)/24:1(9Z)) (PW012304)